VALINE, LEUCINE, AND ISOLEUCINE METABOLISM in an organism or community that the file does not name
Subsystem of Reduced_model_CF_ZeLa_P8_Bio147 (LewisLabUCSD/iCHO3K), a genome-scale metabolic model of an organism or community that the file does not name. It holds 31 reactions and 39 genes.

1. Dihydrolipoyllysine-residue (2-methylpropanoyl)transferase, Isovaleryl-CoA forming (DHRT_ibcoa), EC 2.3.1.168
   coenzyme a + s-(2-methylpropanoyl)-dihydrolipoamide => dihydrolipoamide c8h17nos2 + isobutyryl-coa  (mitochondrion)
   Genes: LOC100759869

2. acyl-CoA dehydrogenase (isobutyryl-CoA), mitochondrial (ACOAD9m), EC 1.3.8, 1.3.99.3
   flavin adenine dinucleotide oxidized + isobutyryl-coa => flavin adenine dinucleotide reduced + 2-methylprop-2-enoyl-coa  (mitochondrion)
   Genes: Acadsb

3. 3-hydroxyacyl-CoA dehydratase (3-hydroxyisobutyryl-CoA) (mitochondria) (ECOAH12m), EC 4.2.1.17
   h2o + 2-methylprop-2-enoyl-coa <=> (s)-3-hydroxyisobutyryl-coa  (mitochondrion)
   Genes: Echs1 or (Hadha and Hadhb) or Ehhadh

4. 3-hydroxyisobutyryl-CoA hydrolase, mitochondrial (3HBCOAHLm), EC 3.1.2.4
   h2o + (s)-3-hydroxyisobutyryl-coa => coenzyme a + proton + 3-hydroxy-2-methylpropanoate  (mitochondrion)
   Genes: Hibch

5. 3-hydroxyisobutyrate dehydrogenase, mitochondrial (HIBDm), EC 1.1.1.31
   nicotinamide adenine dinucleotide + 3-hydroxy-2-methylpropanoate <=> proton + nicotinamide adenine dinucleotide - reduced + 2-methyl-3-oxopropanoate  (mitochondrion)
   Genes: Hibadh

6. methylmalonate-semialdehyde dehydrogenase (MMSAD1m), EC 1.2.1.27
   coenzyme a + nicotinamide adenine dinucleotide + 2-methyl-3-oxopropanoate => nicotinamide adenine dinucleotide - reduced + co2 + propanoyl-coa  (mitochondrion)
   Genes: Aldh6a1

7. acetyl-CoA C-acetyltransferase, mitochondrial (ACACT10m), EC 2.3.1.16, 2.3.1.9
   coenzyme a + 2-methyl-3-acetoacetyl-coa <=> acetyl-coa + propanoyl-coa  (mitochondrion)
   Genes: Acat1

8. Propionyl-CoA carboxylase, mitochondrial (PPCOACm), EC 6.4.1.3
   atp c10h12n5o13p3 + bicarbonate + propanoyl-coa => proton + adp c10h12n5o10p2 + phosphate + (s)-methylmalonyl-coa(5-)  (mitochondrion)
   Genes: Pccb and Pcca

9. Methylmalonyl-CoA decarboxylase, mitochondrial (MMCDm), EC 4.1.1.41, 4.1.1.9
   proton + (s)-methylmalonyl-coa(5-) => co2 + propanoyl-coa  (mitochondrion)
   Genes: Mlycd

10. methylmalonyl-CoA epimerase/racemase (MMEm), EC 5.1.99.1
   (r)-methylmalonyl-coa(5-) <=> (s)-methylmalonyl-coa(5-)  (mitochondrion)
   Genes: Mcee

11. (S)-Methylmalonyl-CoA hydrolase (r0571), EC 3.1.2.17
   h2o + (s)-methylmalonyl-coa(5-) => coenzyme a + proton + methylmalonate  (mitochondrion)
   Genes: Acsf3 or Acsf2

12. (S)-Methylmalonate semialdehyde:NAD+ oxidoreductase, mitochondrial (r0643), EC 1.2.1.3
   h2o + nicotinamide adenine dinucleotide + 2-methyl-3-oxopropanoate <=> 2 proton + nicotinamide adenine dinucleotide - reduced + methylmalonate  (mitochondrion)
   Genes: Aldh7a1 or Aldh2 or LOC100757658 or Aldh9a1 or Aldh1b1

13. malonate-semialdehyde dehydrogenase (acetylating), mitochondrial (MMTSADm), EC 1.2.1.18
   coenzyme a + nicotinamide adenine dinucleotide + 2-methyl-3-oxopropanoate => proton + nicotinamide adenine dinucleotide - reduced + (r)-methylmalonyl-coa(5-)  (mitochondrion)
   Genes: Aldh6a1

14. methylmalonyl-CoA mutase (MMMm), EC 5.4.99.2
   (r)-methylmalonyl-coa(5-) <=> succinyl-coa  (mitochondrion)
   Genes: Mmut

15. 3-oxoacid CoA-transferase (OCOAT1m), EC 2.8.3.5
   succinyl-coa + acetoacetate <=> succinate + acetoacetyl-coa  (mitochondrion)
   Genes: Oxct1 or LOC100771204 or LOC100772647 or LOC113833845

16. (S)-3-Hydroxyisobutyryl Coenzyme A Hydro-Lyase Valine, Leucine And Isoleucine Degradation (r0669)
   h2o + 2-methylprop-2-enoyl-coa => 3-hydroxyisobutyryl coenzyme a  (mitochondrion)
   Genes: Hadha and Ehhadh and Echs1

17. 2-Methylpropanoyl Coenzyme A:Oxygen 2, 3-Oxidoreductase Valine, Leucine And Isoleucine Degradation (r0560)
   ubiquinone-10 + isobutyryl-coa => ubiquinol-10 + 2-methylprop-2-enoyl-coa  (mitochondrion)
   Genes: Acads

18. isoleucine transaminase (ILETA), EC 2.6.1.42
   2-oxoglutarate + l-isoleucine <=> l-glutamate(1-) + (s)-3-methyl-2-oxopentanoate  (cytosol)
   Genes: Bcat1

19. leucine transaminase (LEUTA), EC 2.6.1.42, 2.6.1.6, 2.6.1.67
   2-oxoglutarate + l-leucine <=> l-glutamate(1-) + 4-methyl-2-oxopentanoate  (cytosol)
   Genes: Bcat1

20. valine transaminase (VALTA), EC 2.6.1.42, 2.6.1.6
   2-oxoglutarate + l-valine <=> l-glutamate(1-) + 3-methyl-2-oxobutanoate  (cytosol)
   Genes: Bcat1

21. 2-oxoisovalerate dehydrogenase (acylating; 4-methyl-2-oxopentaoate), mitochondrial (OIVD1m), EC 1.2.1, 1.2.1.25
   coenzyme a + nicotinamide adenine dinucleotide + 4-methyl-2-oxopentanoate => nicotinamide adenine dinucleotide - reduced + co2 + isovaleryl-coa  (mitochondrion)
   Genes: (LOC100759869 and Bckdhb and Bckdha and Dld) or (Bckdha and Bckdhb and LOC100759869 and LOC100774281)

22. acyl-CoA dehydrogenase (isovaleryl-CoA), mitochondrial (ACOAD8m), EC 1.3.8.4, 1.3.8.7, 1.3.99.10
   flavin adenine dinucleotide oxidized + isovaleryl-coa => flavin adenine dinucleotide reduced + 3-methylbut-2-enoyl-coa  (mitochondrion)
   Genes: Ivd

23. methylcrotonoyl-CoA carboxylase, mitochondrial (MCCCrm), EC 6.4.1.4
   atp c10h12n5o13p3 + bicarbonate + 3-methylbut-2-enoyl-coa => proton + adp c10h12n5o10p2 + phosphate + 3-methylglutaconyl-coa  (mitochondrion)
   Genes: Mccc1 and Mccc2

24. methylglutaconyl-CoA hydratase (reversible), mitochondrial (MGCHrm), EC 4.2.1.18
   h2o + 3-methylglutaconyl-coa <=> hydroxymethylglutaryl coa c27h39n7o20p3s  (mitochondrion)
   Genes: Auh

25. 3-Methylbutanoyl Coenzyme A: (Acceptor) 2, 3-Oxidoreductase Valine, Leucine And Isoleucine Degradation (r0655)
   ubiquinone-10 + isovaleryl-coa <=> ubiquinol-10 + 3-methylbut-2-enoyl-coa  (mitochondrion)
   Genes: Acadm or Ivd

26. 2-oxoisovalerate dehydrogenase (acylating; 3-methyl-2-oxobutanoate), mitochondrial (OIVD2m), EC 1.2.1.25
   coenzyme a + nicotinamide adenine dinucleotide + 3-methyl-2-oxobutanoate => nicotinamide adenine dinucleotide - reduced + co2 + isobutyryl-coa  (mitochondrion)
   Genes: (LOC100759869 and Bckdhb and Bckdha and Dld) or (Bckdha and Bckdhb and LOC100759869 and LOC100774281)

27. 2-oxoisovalerate dehydrogenase (acylating; 3-methyl-2-oxopentanoate), mitochondrial (OIVD3m), EC 1.2.1, 1.2.1.25
   coenzyme a + nicotinamide adenine dinucleotide + (s)-3-methyl-2-oxopentanoate => nicotinamide adenine dinucleotide - reduced + co2 + 2-methylbutanoyl-coa  (mitochondrion)
   Genes: (LOC100759869 and Bckdhb and Bckdha and Dld) or (Bckdha and Bckdhb and LOC100759869 and LOC100774281)

28. acyl-CoA dehydrogenase (2-methylbutanoyl-CoA), mitochondrial (ACOAD10m), EC 1.3.99.3
   flavin adenine dinucleotide oxidized + 2-methylbutanoyl-coa => flavin adenine dinucleotide reduced + trans-2-methylbut-2-enoyl-coa  (mitochondrion)
   Genes: Acadsb

29. 2-Methylprop-2-enoyl-CoA (2-Methylbut-2-enoyl-CoA), mitochondrial (ECOAH9m), EC 4.2.1.17
   h2o + trans-2-methylbut-2-enoyl-coa <=> (s)-3-hydroxy-2-methylbutyryl-coa  (mitochondrion)
   Genes: Echs1 or (Hadha and Hadhb) or Ehhadh

30. 3-hydroxyacyl-CoA dehydrogenase (2-Methylacetoacetyl-CoA), mitochondrial (HACD9m), EC 1.1.1.178, 1.1.1.35
   nicotinamide adenine dinucleotide + (s)-3-hydroxy-2-methylbutyryl-coa <=> proton + nicotinamide adenine dinucleotide - reduced + 2-methyl-3-acetoacetyl-coa  (mitochondrion)
   Genes: Hsd17b10 or Ehhadh or Hadh

31. (S)-2-Methylbutanoyl Coenzyme A:Acceptor 2, 3-Oxidoreductase Valine, Leucine And Isoleucine Degradation (r0603)
   ubiquinone-10 + 2-methylbutanoyl-coa <=> ubiquinol-10 + trans-2-methylbut-2-enoyl-coa  (mitochondrion)
   Genes: (Acadm and Acadsb) or (Acadsb and Acads)